One subsystem of 43142 (SBRG/Pseudomonas_putida_GEMs), a genome-scale metabolic model of an organism or community that the file does not name: 3 reactions and 5 genes.
The model file names no subsystems; reactions are grouped by the subsystem or pathway that their identifiers have in BiGG, VMH, KEGG or MetaCyc, so a group may be only a fragment of its pathway.

1. pyruvate carboxylase, EC 6.4.1.1
   ATP + Bicarbonate + Pyruvate -> ADP + H+ + Oxaloacetate + Phosphate  (cytosol)
   Genes: PP_5347 and PP_5346

2. Pyruvate dehydrogenase dihydrolipoamide dehydrogenase reversible, EC 1.8.1.4
   Dihydrolipoamide + NAD+ <-> H+ + Lipoamide + NADH  (cytosol)
   Genes: PP_5366 or PP_4187

3. oxoglutarate dehydrogenase lipoamide, EC 1.2.4.2
   2-Oxoglutarate + H+ + Lipoamide -> CO2 + S Succinyldihydrolipoamide  (cytosol)
   Genes: PP_4189

Subsystem: TCA cycle